Pentose phosphate pathway in an organism or community that the file does not name
Subsystem of GCF_964062635.1_Pediococcus_ethanolidurans_CIRM-BIA2669_protein_gapfilled_noO2_appliedMedium (Shinzen31/content), a genome-scale metabolic model of an organism or community that the file does not name. It holds 8 reactions and 8 genes.
The model file names no subsystems; reactions are grouped by the subsystem or pathway that their identifiers have in BiGG, VMH, KEGG or MetaCyc, so a group may be only a fragment of its pathway.

1. ATP:D-ribose 5-phosphotransferase, EC 2.7.1.15
   ATP + D-Ribose -> ADP + H+ + ribose-5-phosphate  (cytosol)
   Genes: WP_216754135.1

2. ATP:D-ribose-5-phosphate diphosphotransferase, EC 2.7.6.1
   ATP + ribose-5-phosphate <-> AMP + H+ + PRPP  (cytosol)
   Genes: WP_263807434.1 or WP_216753765.1

3. D-ribose-5-phosphate aldose-ketose-isomerase, EC 5.3.1.6
   ribose-5-phosphate <-> D-Ribulose5-phosphate  (cytosol)
   Genes: WP_216753521.1

4. D-Ribulose-5-phosphate 3-epimerase, EC 5.1.3.1
   D-Ribulose5-phosphate <-> D-Xylulose5-phosphate  (cytosol)
   Genes: WP_216753640.1

5. D-Xylulose 5-phosphate D-glyceraldehyde-3-phosphate-lyase (adding phosphate; acetyl-phosphate-forming), EC 4.1.2.22, 4.1.2.9
   Phosphate + D-Xylulose5-phosphate -> H2O + Glyceraldehyde3-phosphate + Acetylphosphate  (cytosol)
   Genes: WP_216753233.1

6. Deoxyribokinase, EC 2.7.1.15
   deoxyribose-5-phosphate + ADP + H+ <-> Thyminose + ATP  (cytosol)
   Genes: WP_216754135.1

7. 6-Phospho-D-glucono-1,5-lactone lactonohydrolase, EC 3.1.1.31
   H2O + 6-phospho-D-glucono-1-5-lactone -> H+ + 6-Phospho-D-gluconate  (cytosol)
   Genes: WP_216762772.1

8. 6-Phospho-D-gluconate:NADP+ 2-oxidoreductase (decarboxylating), EC 1.1.1.351, 1.1.1.44
   NADP + 6-Phospho-D-gluconate -> NADPH + CO2 + D-Ribulose5-phosphate  (cytosol)
   Genes: WP_057806322.1

Genes: WP_216753640.1, WP_057806322.1, WP_263807434.1, WP_216753765.1, WP_216754135.1, WP_216753233.1, WP_216753521.1, WP_216762772.1